AGORA2 Streptococcus agalactiae CCUG 44110: Beta-alanine metabolism
Organism: Streptococcus agalactiae CCUG 44110
7 reactions and 11 genes.

reaction | equation | compartment | EC | gene rule | PMID
Aminobutyraldehyde Dehydrogenase | 4-Aminobutanal + H2O + NAD+ => 4-Aminobutanoate + 2 H+ + NADH | cytosol | 1.2.1.-, 1.2.1.19, 1.2.1.3 | WP_000323650.1 or (SAG0072_RS111000 or WP_000542446.1) | -
4-Aminobutyraldehyde:nad[c]+ oxidoreductase | 4-Aminobutanal + H2O + NADP+ <=> 4-Aminobutanoate + 2 H+ + NADPH | cytosol | 1.2.1.3 | WP_000323650.1 | -
beta-Alanyl-CoA cmmonia-lyase | beta-Alanyl-CoA <=> H+ + Ammonium + acryloyl-CoA(4-) | cytosol | - | SAG0072_RS113390 or WP_000164575.1 | -
beta-Alanyl-N(pai)-methyl-L-histidine hydrolase | Anserine + H2O <=> 3-Methylhistidine + beta-alanine | cytosol | - | SAG0072_RS112625 | -
N-(D-1-carboxyethyl)-beta-alanine:NAD+ oxidoreductase(beta-alanine-forming) | beta-Alanopine + H2O + NAD+ <=> beta-alanine + H+ + NADH + Pyruvate | cytosol | - | QOR44_RS06445 or SAG0072_RS116720 or WP_000358398.1 | -
N-Acetyl-beta-alanine amidohydrolase | H2O + N-Acetyl-beta-alanine <=> Acetate + beta-alanine | cytosol | - | SAG0072_RS112020 or nagA | -
Beta-Aminopropion Aldehyde:NAD+ Oxidoreductase | beta-Aminopropion aldehyde + H2O + NAD+ => beta-alanine + 2 H+ + NADH | cytosol | - | WP_000323650.1 | -